v4.1.2 (JBiaggi/GECKO): Taurine and hypotaurine metabolism
Organism: Yarrowia lipolytica
3 reactions and 3 genes.

- 1.6162 prot_Q6CC93 + glutathione + L-alanine => L-cysteinylglycine + L-gamma-glutamyl-L-alanine in the cytoplasm. g-glutamyltransferase (EC 2.3.2.2, 3.4.19.13), encoded by YALI0C11363g. Reaction included due to orthology with S. cerevisiae gene, added by getModelFromHomology
- 0.286032 prot_Q6C2F2 + H+ + L-glutamate => CO2 + gamma-aminobutyrate in the cytoplasm. glutamate decarboxylase (EC 4.1.1.15), encoded by YALI0F08415g. PMID 11031268. Reaction included due to orthology and bidirectional BLAST with S. cerevisiae gene, added by getModelFromHomology
- 0.238777 prot_Q6C6H1 + H2O + L-glutamate + NAD => 2-oxoglutarate + ammonium + H+ + NADH in the cytoplasm. glutamate dehydrogenase (NAD) (EC 1.4.1.2), encoded by YALI0E09603g. PMID 14554197. Reaction included due to orthology and bidirectional BLAST with S. cerevisiae gene, added by getModelFromHomology

Genes: YALI0C11363g, YALI0F08415g, YALI0E09603g